262727.7 (emmamglass/PATHGENN): Nitrotoluene degradation
Organism: Haemophilus influenzae R2846
3 reactions and 1 gene.
The model file names no subsystems; reactions are grouped by the subsystem or pathway that their identifiers have in BiGG, VMH, KEGG or MetaCyc, so a group may be only a fragment of its pathway.
Gene identifiers with a prefix, such as mani:DP067_02240, appear to be sequence matches in KEGG and can belong to other species.

1. rxn07804 (rxn07804_c), EC 1.-.-.-
   Trinitrotoluene + 2 NADPH + 2 H+ <=> 4-Hydroxylamino-2,6-dinitrotoluene + H2O + 2 NADP  (cytosol)
   Genes: mani:DP067_02240

2. rxn07807 (rxn07807_c), EC 1.-.-.-
   2 NADH + 2 H+ + Trinitrotoluene <=> H2O + 2 NAD + 4-Hydroxylamino-2,6-dinitrotoluene  (cytosol)
   Genes: mani:DP067_02240

3. rxn07832 (rxn07832_c), EC 1.-.-.-
   2 NADH + 2 H+ + Trinitrotoluene <=> 2-Hydroxylamino-4,6-dinitrotoluene + H2O + 2 NAD  (cytosol)
   Genes: mani:DP067_02240